Proteus_mirabilis_HI4320_SEED_model (emmamglass/reconstructor): Phenylalanine metabolism
Organism: Proteus mirabilis HI4320
4 reactions and 8 genes.
The model file names no subsystems; reactions are grouped by the subsystem or pathway that their identifiers have in BiGG, VMH, KEGG or MetaCyc, so a group may be only a fragment of its pathway.

reaction | equation | compartment | EC | gene rule | PMID
acetaldehyde:NAD+ oxidoreductase (CoA-acetylating) | NAD + CoA + Acetaldehyde ⇌ NADH + Acetyl-CoA + H+ | cytosol_0 | 1.2.1.10 | fig|529507.6.peg.1434 or fig|529507.6.peg.2647 | -
L phenylalanine carboxy lyase phenylethylamine forming | L-Phenylalanine + H+ → CO2 + Phenethylamine | cytosol_0 | 4.1.1.28, 4.1.1.53 | fig|529507.6.peg.3154 | -
(S)-3-hydroxyacyl-CoA:NAD+ oxidoreductase | NAD + 4 H+ + (3S)-3-Hydroxyadipyl-CoA ⇌ NADH + 3-Oxoadipyl-CoA | cytosol_0 | 1.1.1.157, 1.1.1.35 | (unknown gene and (fig|529507.6.peg.1756 or fig|529507.6.peg.3470)) or (fig|529507.6.peg.1756 or fig|529507.6.peg.3470) | -
L-Phenylalanine:2-oxoglutarate aminotransferase | 2-Oxoglutarate + L-Phenylalanine ⇌ L-Glutamate + Phenylpyruvate | cytosol_0 | 2.6.1.1, 2.6.1.5, 2.6.1.57 | fig|529507.6.peg.2672 or (fig|529507.6.peg.646 and unknown gene) or fig|529507.6.peg.1411 | -

Genes: fig|529507.6.peg.1434, fig|529507.6.peg.2647, fig|529507.6.peg.3154, fig|529507.6.peg.1756, fig|529507.6.peg.3470, fig|529507.6.peg.2672, fig|529507.6.peg.646, fig|529507.6.peg.1411